One subsystem of AGORA2 Bacillus wiedmannii BAG6X1 1, a genome-scale metabolic model of Bacillus wiedmannii BAG6X1 1, version 2.01: 4 reactions and 7 genes.

- L-cysteinylglycine + H2O => L-cysteine + Glycine in the cytosol. Alanyl Aminopeptidase (Cys-Gly) (EC 3.4.11.1, 3.4.11.2, 3.4.11.23, 3.4.13.-, 3.4.13.18), encoded by (Bacillus_wiedmannii_BAG6X1_1__.RAST.CDS.5601 or Bacillus_wiedmannii_BAG6X1_1__.RAST.CDS.5099 or Bacillus_wiedmannii_BAG6X1_1__.RAST.CDS.1039) or Bacillus_wiedmannii_BAG6X1_1__.RAST.CDS.4655 or (Bacillus_wiedmannii_BAG6X1_1__.RAST.CDS.3911 or Bacillus_wiedmannii_BAG6X1_1__.RAST.CDS.3574) or Bacillus_wiedmannii_BAG6X1_1__.RAST.CDS.1994.
- ATP + L-cysteine + L-glutamate => ADP + gamma-L-Glutamyl-L-cysteine + H+ + phosphate in the cytosol. Gamma-Glutamylcysteine Synthetase (EC 6.3.2.2), no gene assigned.
- ATP + gamma-L-Glutamyl-L-cysteine + Glycine => ADP + Reduced glutathione + H+ + phosphate in the cytosol. Glutathione Synthetase (EC 6.3.2.3), no gene assigned.
- L-cysteinylglycine + L-glutamate => Reduced glutathione + H2O in the cytosol. Gamma-glutamyltransferase (EC 2.3.2.2), no gene assigned.

Genes: Bacillus_wiedmannii_BAG6X1_1__.RAST.CDS.5601, Bacillus_wiedmannii_BAG6X1_1__.RAST.CDS.5099, Bacillus_wiedmannii_BAG6X1_1__.RAST.CDS.1039, Bacillus_wiedmannii_BAG6X1_1__.RAST.CDS.4655, Bacillus_wiedmannii_BAG6X1_1__.RAST.CDS.3911, Bacillus_wiedmannii_BAG6X1_1__.RAST.CDS.3574, Bacillus_wiedmannii_BAG6X1_1__.RAST.CDS.1994

Subsystem: Glutathione metabolism